Nitrogen metabolism - Priestia megaterium DSM 319
KEGG pathway bmd00910
Organism: Priestia megaterium DSM 319 (Prokaryotes > Bacteria > Bacilli > Priestia)
The steps and any description are KEGG's general ones. This genome's genes are matched to them by orthology.
Class: Metabolism > Energy metabolism

Assimilatory nitrate reduction, nitrate => ammonia (module M00531, complete in this genome):
(1) Nitrate <=> Nitrite. Nitrite + Acceptor + H2O <=> Nitrate + Reduced acceptor (R00798, EC 1.7.99.-). Catalysed by assimilatory nitrate reductase catalytic subunit: nasC (BMD_0779).
(2) Nitrite => Ammonia. Ammonia + 3 NAD+ + 2 H2O <=> Nitrite + 3 NADH + 3 H+ (R00787, EC 1.7.1.4). Catalysed by nitrite reductase [NAD(P)H] small subunit: nasE (BMD_1141); nitrite reductase [NAD(P)H] large subunit: nasB (BMD_0778), nasD (BMD_1140). Alternatively: Ammonia + 3 NADP+ + 2 H2O <=> Nitrite + 3 NADPH + 3 H+ (R00789, EC 1.7.1.4). Catalysed by nitrite reductase [NAD(P)H] small subunit: nasE; nitrite reductase [NAD(P)H] large subunit: nasB, nasD.

Further reactions:
  Ammonia => L-Glutamine. ATP + L-Glutamate + Ammonia <=> ADP + Orthophosphate + L-Glutamine (R00253, EC 6.3.1.2). Catalysed by glutamine synthetase: glnA (BMD_4086).
  L-Glutamate <=> Ammonia. L-Glutamate + NAD+ + H2O <=> 2-Oxoglutarate + Ammonia + NADH + H+ (R00243, EC 1.4.1.2). Catalysed by glutamate dehydrogenase: rocG (BMD_2413), gudB (BMD_4340).
  L-Glutamate <=> Ammonia. L-Glutamate + NADP+ + H2O <=> 2-Oxoglutarate + Ammonia + NADPH + H+ (R00248, EC 1.4.1.13, 1.4.1.4). Catalysed by glutamate dehydrogenase (NADP+): BMD_1700; glutamate synthase (NADPH) large chain: gltA (BMD_2055); glutamate synthase (NADPH) small chain: gltB (BMD_2056).
  L-Glutamine => L-Glutamate. 2 L-Glutamate + NADP+ <=> L-Glutamine + 2-Oxoglutarate + NADPH + H+ (R00114, EC 1.4.1.13). Catalysed by glutamate synthase (NADPH) large chain: gltA; glutamate synthase (NADPH) small chain: gltB.
  CO2 => HCO3-. HCO3- + H+ <=> CO2 + H2O (R10092, EC 4.2.1.1). Catalysed by carbonic anhydrase: BMD_2585, BMD_4860.
  2-Nitropropane => Nitrite. Ethylnitronate + Oxygen + Reduced FMN <=> Acetaldehyde + Nitrite + FMN + H2O (R00025, EC 1.13.12.16). Catalysed by nitronate monooxygenase: BMD_0306.

Other genes on the map:
  narK (BMD_0780): nitrite extrusion protein [K02575]

Modules complete in this genome:
  Assimilatory nitrate reduction, nitrate => ammonia (M00531)
